Path2Models BMID000000141728: Cyanoamino acid metabolism
Organism: Methanosphaerula palustris (strain ATCC BAA-1556 / DSM 19958 / E1-9c)
3 reactions and 6 genes.
The model assigns no subsystems; reactions are grouped by the KEGG pathway of their KEGG reaction, so a group may be only a fragment of its pathway. Arrows are two-way because the pipeline did not curate directions.

1. 5,10-Methylenetetrahydrofolate:glycine hydroxymethyltransferase, EC 2.1.2.1
   (6R)-5,10-methylenetetrahydrofolate + H2O + glycine <-> L-serine + (6S)-5,6,7,8-tetrahydrofolate  (intracellular)
   Genes: glyA [Mpal_0745] or MetaCyc_GI2F_763_MONOMER

2. L-aspartate:ammonia ligase (AMP-forming), EC 6.3.1.1, 6.3.5.4
   H(+) + diphosphate(3-) + AMP + L-asparagine zwitterion <-> NH4(+) + ATP + L-aspartate(1-)  (intracellular)
   Genes: asnB [Mpal_0838] or MPAL_RS06495 [Mpal_1295] or MetaCyc_GI2F_863_MONOMER or MetaCyc_GI2F_1333_MONOMER

3. L-Asparagine amidohydrolase, EC 3.5.1.1, 3.5.1.38, 3.5.5.4
   NH4(+) + L-aspartate(1-) <-> L-asparagine zwitterion + H2O  (intracellular)
   Genes: asnB [Mpal_0838] or MPAL_RS06495 [Mpal_1295]